Transport [c, erm] in Saccharomyces cerevisiae S288C
Subsystem of The Consensus Genome-Scale Metabolic Model of Yeast (hongzhonglu/digital_cell_course), a genome-scale metabolic model of Saccharomyces cerevisiae S288C. It holds 72 reactions and 3 genes.

- laurate [cytoplasm] ⇌ laurate [endoplasmic reticulum membrane]. laurate transport, cytoplasm-ER membrane, no gene assigned.
- myristate [cytoplasm] ⇌ myristate [endoplasmic reticulum membrane]. myristate transport, cytoplasm-ER membrane, no gene assigned.
- palmitate [cytoplasm] ⇌ palmitate [endoplasmic reticulum membrane]. palmitate transport, cytoplasm-ER membrane, no gene assigned.
- palmitoleate [cytoplasm] ⇌ palmitoleate [endoplasmic reticulum membrane]. palmitoleate transport, cytoplasm-ER membrane, no gene assigned.
- stearate [cytoplasm] ⇌ stearate [endoplasmic reticulum membrane]. stearate transport, cytoplasm-ER membrane, no gene assigned.
- oleate [cytoplasm] ⇌ oleate [endoplasmic reticulum membrane]. oleate transport, cytoplasm-ER membrane, no gene assigned.
- malonyl-CoA [cytoplasm] ⇌ malonyl-CoA [endoplasmic reticulum membrane]. malonyl-CoA transport, cytoplasm-ER membrane, no gene assigned.
- lauroyl-CoA [cytoplasm] ⇌ lauroyl-CoA [endoplasmic reticulum membrane]. lauroyl-CoA transport, cytoplasm-ER membrane, no gene assigned.
- myristoyl-CoA [cytoplasm] ⇌ myristoyl-CoA [endoplasmic reticulum membrane]. myristoyl-CoA transport, cytoplasm-ER membrane, no gene assigned.
- palmitoyl-CoA [cytoplasm] ⇌ palmitoyl-CoA [endoplasmic reticulum membrane]. palmitoyl-CoA transport, cytoplasm-ER membrane, no gene assigned.
- palmitoleoyl-CoA(4-) [cytoplasm] ⇌ palmitoleoyl-CoA(4-) [endoplasmic reticulum membrane]. palmitoleoyl-CoA transport, cytoplasm-ER membrane, no gene assigned.
- stearoyl-CoA [cytoplasm] ⇌ stearoyl-CoA [endoplasmic reticulum membrane]. stearoyl-CoA transport, cytoplasm-ER membrane, no gene assigned.
- oleoyl-CoA [cytoplasm] ⇌ oleoyl-CoA [endoplasmic reticulum membrane]. oleoyl-CoA transport, cytoplasm-ER membrane, no gene assigned.
- icosanoyl-CoA [cytoplasm] ⇌ icosanoyl-CoA [endoplasmic reticulum membrane]. icosanoyl-CoA transport, cytoplasm-ER membrane, no gene assigned.
- docosanoyl-CoA [cytoplasm] ⇌ docosanoyl-CoA [endoplasmic reticulum membrane]. docosanoyl-CoA transport, cytoplasm-ER membrane, no gene assigned.
- tetracosanoyl-CoA [cytoplasm] ⇌ tetracosanoyl-CoA [endoplasmic reticulum membrane]. tetracosanoyl-CoA transport, cytoplasm-ER membrane, no gene assigned.
- hexacosanoyl-CoA [cytoplasm] ⇌ hexacosanoyl-CoA [endoplasmic reticulum membrane]. hexacosanoyl-CoA transport, cytoplasm-ER membrane, no gene assigned.
- H+ [cytoplasm] ⇌ H+ [endoplasmic reticulum membrane]. H+ transport, cytoplasm-ER membrane, no gene assigned.
- H2O [cytoplasm] ⇌ H2O [endoplasmic reticulum membrane]. H2O transport, cytoplasm-ER membrane, encoded by AQY2 [YLL052C] or AQY1 [YPR192W].
- CO2 [cytoplasm] ⇌ CO2 [endoplasmic reticulum membrane]. CO2 transport, cytoplasm-ER membrane, no gene assigned.
- CoA [cytoplasm] ⇌ CoA [endoplasmic reticulum membrane]. coenzyme A transport, cytoplasm-ER membrane, no gene assigned.
- NADPH [cytoplasm] ⇌ NADPH [endoplasmic reticulum membrane]. NADPH transport, cytoplasm-ER membrane, no gene assigned.
- NADP(+) [cytoplasm] ⇌ NADP(+) [endoplasmic reticulum membrane]. NADP(+) transport, cytoplasm-ER membrane, no gene assigned.
- oxygen [cytoplasm] ⇌ oxygen [endoplasmic reticulum membrane]. O2 transport, cytoplasm-ER membrane, no gene assigned.
- NADH [cytoplasm] ⇌ NADH [endoplasmic reticulum membrane]. NADH transport, cytoplasm-ER membrane, no gene assigned.
- NAD [cytoplasm] ⇌ NAD [endoplasmic reticulum membrane]. NAD transport, cytoplasm-ER membrane, no gene assigned.
- glycerol 3-phosphate [cytoplasm] ⇌ glycerol 3-phosphate [endoplasmic reticulum membrane]. glycerol 3-phosphate transport, cytoplasm-ER membrane, no gene assigned.
- dihydroxyacetone phosphate [cytoplasm] ⇌ dihydroxyacetone phosphate [endoplasmic reticulum membrane]. dihydroxyacetone phosphate transport, cytoplasm-ER membrane, no gene assigned.
- diphosphate [cytoplasm] ⇌ diphosphate [endoplasmic reticulum membrane]. diphosphate transport, cytoplasm-ER membrane, no gene assigned.
- phosphate [cytoplasm] ⇌ phosphate [endoplasmic reticulum membrane]. phosphate transport, cytoplasm-ER membrane, no gene assigned.
- CTP [cytoplasm] ⇌ CTP [endoplasmic reticulum membrane]. CTP transport, cytoplasm-ER membrane, no gene assigned.
- CDP [cytoplasm] ⇌ CDP [endoplasmic reticulum membrane]. CDP transport, cytoplasm-ER membrane, no gene assigned.
- CMP [cytoplasm] ⇌ CMP [endoplasmic reticulum membrane]. CMP transport, cytoplasm-ER membrane, no gene assigned.
- CDP-ethanolamine [cytoplasm] ⇌ CDP-ethanolamine [endoplasmic reticulum membrane]. CDP-ethanolamine transport, cytoplasm-ER membrane, no gene assigned.
- CDP-choline [cytoplasm] ⇌ CDP-choline [endoplasmic reticulum membrane]. CDP-choline transport, cytoplasm-ER membrane, no gene assigned.
- ATP [cytoplasm] ⇌ ATP [endoplasmic reticulum membrane]. ATP transport, cytoplasm-ER membrane, no gene assigned.
- AMP [cytoplasm] ⇌ AMP [endoplasmic reticulum membrane]. AMP transport, cytoplasm-ER membrane, no gene assigned.
- L-serine [cytoplasm] ⇌ L-serine [endoplasmic reticulum membrane]. L-serine transport, cytoplasm-ER membrane, encoded by GAP1 [YKR039W].
- myo-inositol [cytoplasm] ⇌ myo-inositol [endoplasmic reticulum membrane]. myo-inositol transport, cytoplasm-ER membrane, no gene assigned.
- S-adenosyl-L-methionine [cytoplasm] ⇌ S-adenosyl-L-methionine [endoplasmic reticulum membrane]. S-adenosyl-L-methionine transport, cytoplasm-ER membrane, no gene assigned.
- S-adenosyl-L-homocysteine [cytoplasm] ⇌ S-adenosyl-L-homocysteine [endoplasmic reticulum membrane]. S-adenosyl-L-homocysteine transport, cytoplasm-ER membrane, no gene assigned.
- episterol [cytoplasm] ⇌ episterol [endoplasmic reticulum membrane]. episterol transport, cytoplasm-ER membrane, no gene assigned.
- fecosterol [cytoplasm] ⇌ fecosterol [endoplasmic reticulum membrane]. fecosterol transport, cytoplasm-ER membrane, no gene assigned.
- lanosterol [cytoplasm] ⇌ lanosterol [endoplasmic reticulum membrane]. lanosterol transport, cytoplasm-ER membrane, no gene assigned.
- ergosterol [cytoplasm] ⇌ ergosterol [endoplasmic reticulum membrane]. ergosterol transport, cytoplasm-ER membrane, no gene assigned.
- zymosterol [cytoplasm] ⇌ zymosterol [endoplasmic reticulum membrane]. zymosterol transport, cytoplasm-ER membrane, no gene assigned.
- diglyceride (1-16:0, 2-16:1) [cytoplasm] ⇌ diglyceride (1-16:0, 2-16:1) [endoplasmic reticulum membrane]. diglyceride (1-16:0, 2-16:1) transport, cytoplasm-ER membrane, no gene assigned.
- diglyceride (1-16:1, 2-16:1) [cytoplasm] ⇌ diglyceride (1-16:1, 2-16:1) [endoplasmic reticulum membrane]. diglyceride (1-16:1, 2-16:1) transport, cytoplasm-ER membrane, no gene assigned.
- diglyceride (1-18:0, 2-16:1) [cytoplasm] ⇌ diglyceride (1-18:0, 2-16:1) [endoplasmic reticulum membrane]. diglyceride (1-18:0, 2-16:1) transport, cytoplasm-ER membrane, no gene assigned.
- diglyceride (1-18:1, 2-16:1) [cytoplasm] ⇌ diglyceride (1-18:1, 2-16:1) [endoplasmic reticulum membrane]. diglyceride (1-18:1, 2-16:1) transport, cytoplasm-ER membrane, no gene assigned.
- diglyceride (1-16:0, 2-18:1) [cytoplasm] ⇌ diglyceride (1-16:0, 2-18:1) [endoplasmic reticulum membrane]. diglyceride (1-16:0, 2-18:1) transport, cytoplasm-ER membrane, no gene assigned.
- diglyceride (1-16:1, 2-18:1) [cytoplasm] ⇌ diglyceride (1-16:1, 2-18:1) [endoplasmic reticulum membrane]. diglyceride (1-16:1, 2-18:1) transport, cytoplasm-ER membrane, no gene assigned.
- diglyceride (1-18:0, 2-18:1) [cytoplasm] ⇌ diglyceride (1-18:0, 2-18:1) [endoplasmic reticulum membrane]. diglyceride (1-18:0, 2-18:1) transport, cytoplasm-ER membrane, no gene assigned.
- diglyceride (1-18:1, 2-18:1) [cytoplasm] ⇌ diglyceride (1-18:1, 2-18:1) [endoplasmic reticulum membrane]. diglyceride (1-18:1, 2-18:1) transport, cytoplasm-ER membrane, no gene assigned.
- 1-phosphatidyl-1D-myo-inositol (1-16:0, 2-16:1) [cytoplasm] ⇌ 1-phosphatidyl-1D-myo-inositol (1-16:0, 2-16:1) [endoplasmic reticulum membrane]. 1-phosphatidyl-1D-myo-inositol (1-16:0, 2-16:1) transport, cytoplasm-ER membrane, no gene assigned.
- 1-phosphatidyl-1D-myo-inositol (1-16:1, 2-16:1) [cytoplasm] ⇌ 1-phosphatidyl-1D-myo-inositol (1-16:1, 2-16:1) [endoplasmic reticulum membrane]. 1-phosphatidyl-1D-myo-inositol (1-16:1, 2-16:1) transport, cytoplasm-ER membrane, no gene assigned.
- 1-phosphatidyl-1D-myo-inositol (1-18:0, 2-16:1) [cytoplasm] ⇌ 1-phosphatidyl-1D-myo-inositol (1-18:0, 2-16:1) [endoplasmic reticulum membrane]. 1-phosphatidyl-1D-myo-inositol (1-18:0, 2-16:1) transport, cytoplasm-ER membrane, no gene assigned.
- 1-phosphatidyl-1D-myo-inositol (1-18:1, 2-16:1) [cytoplasm] ⇌ 1-phosphatidyl-1D-myo-inositol (1-18:1, 2-16:1) [endoplasmic reticulum membrane]. 1-phosphatidyl-1D-myo-inositol (1-18:1, 2-16:1) transport, cytoplasm-ER membrane, no gene assigned.
- 1-phosphatidyl-1D-myo-inositol (1-16:0, 2-18:1) [cytoplasm] ⇌ 1-phosphatidyl-1D-myo-inositol (1-16:0, 2-18:1) [endoplasmic reticulum membrane]. 1-phosphatidyl-1D-myo-inositol (1-16:0, 2-18:1) transport, cytoplasm-ER membrane, no gene assigned.
- 1-phosphatidyl-1D-myo-inositol (1-16:1, 2-18:1) [cytoplasm] ⇌ 1-phosphatidyl-1D-myo-inositol (1-16:1, 2-18:1) [endoplasmic reticulum membrane]. 1-phosphatidyl-1D-myo-inositol (1-16:1, 2-18:1) transport, cytoplasm-ER membrane, no gene assigned.
- 1-phosphatidyl-1D-myo-inositol (1-18:0, 2-18:1) [cytoplasm] ⇌ 1-phosphatidyl-1D-myo-inositol (1-18:0, 2-18:1) [endoplasmic reticulum membrane]. 1-phosphatidyl-1D-myo-inositol (1-18:0, 2-18:1) transport, cytoplasm-ER membrane, no gene assigned.
- 1-phosphatidyl-1D-myo-inositol (1-18:1, 2-18:1) [cytoplasm] ⇌ 1-phosphatidyl-1D-myo-inositol (1-18:1, 2-18:1) [endoplasmic reticulum membrane]. 1-phosphatidyl-1D-myo-inositol (1-18:1, 2-18:1) transport, cytoplasm-ER membrane, no gene assigned.
- sn-glycero-3-phosphocholine [endoplasmic reticulum membrane] ⇌ sn-glycero-3-phosphocholine [cytoplasm]. sn-glycero-3-phosphocholine transport, ER membrane-cytoplasm, no gene assigned.
- ergosterol ester backbone [endoplasmic reticulum membrane] ⇌ ergosterol ester backbone [cytoplasm]. ergosterol ester transport, ER membrane-cytoplasm, no gene assigned. pseudo-reaction part of the SLIMEr formalism (PR #112); units in mg/gDWh
- phosphatidyl-L-serine backbone [endoplasmic reticulum membrane] ⇌ phosphatidyl-L-serine backbone [cytoplasm]. phosphatidyl-L-serine transport, ER membrane-cytoplasm, no gene assigned. pseudo-reaction part of the SLIMEr formalism (PR #112); units in mg/gDWh
- phosphatidylcholine backbone [endoplasmic reticulum membrane] ⇌ phosphatidylcholine backbone [cytoplasm]. phosphatidylcholine transport, ER membrane-cytoplasm, no gene assigned. pseudo-reaction part of the SLIMEr formalism (PR #112); units in mg/gDWh
- phosphatidylethanolamine backbone [endoplasmic reticulum membrane] ⇌ phosphatidylethanolamine backbone [cytoplasm]. phosphatidylethanolamine transport, ER membrane-cytoplasm, no gene assigned. pseudo-reaction part of the SLIMEr formalism (PR #112); units in mg/gDWh
- triglyceride backbone [endoplasmic reticulum membrane] ⇌ triglyceride backbone [cytoplasm]. triglyceride transport, ER membrane-cytoplasm, no gene assigned. pseudo-reaction part of the SLIMEr formalism (PR #112); units in mg/gDWh
- phosphatidate backbone [endoplasmic reticulum membrane] → phosphatidate backbone [cytoplasm]. phosphatidate transport, no gene assigned. pseudo-reaction part of the SLIMEr formalism (PR #112); units in mg/gDWh
- diglyceride backbone [endoplasmic reticulum membrane] → diglyceride backbone [cytoplasm]. diglyceride transport, no gene assigned. pseudo-reaction part of the SLIMEr formalism (PR #112); units in mg/gDWh
- sn-2-acyl-1-lysophosphatidylinositol backbone [endoplasmic reticulum membrane] → sn-2-acyl-1-lysophosphatidylinositol backbone [cytoplasm]. sn-2-acyl-1-lysophosphatidylinositol transport, no gene assigned. pseudo-reaction part of the SLIMEr formalism (PR #112); units in mg/gDWh
- ATP [cytoplasm] + ADP [endoplasmic reticulum membrane] ⇌ ADP [cytoplasm] + ATP [endoplasmic reticulum membrane]. ATP transport (EC 2.7.4.6), no gene assigned. added after Gapfilling (PR #185); rhea:34999; unknown transporter

Genes: AQY2, AQY1, GAP1